Transport: Thylakoid Membrane in Synechocystis sp. PCC 6803
Subsystem of Synechocystis sp. PCC 6803 (krotlkpt/syn6803), a genome-scale metabolic model of Synechocystis sp. PCC 6803. It holds 3 reactions and 1 gene.
The model file names no subsystems; reactions are grouped by the subsystem or pathway that their identifiers have in BiGG, VMH, KEGG or MetaCyc, so a group may be only a fragment of its pathway.

1. H2O transport via diffusion (tilacoid) (H2Otu_syn)
   H2O [cytosol] <-> H2O [thylakoid]
   Genes: slr2057

2. O2 transport (diffusion), lumen (O2tu)
   Oxygen [thylakoid] <-> Oxygen [cytosol]

3. Plastoquinine insertion into the thylakoid membrane (PQH2tum)
   Plastoquinol-9 [cytosol] -> Plastoquinol-9 [thylakoid membrane]